Reactions with no subsystem in Parageobacillus toebii (part 3 of 3)
Subsystem of Parageobacillus_toebii_MAG_01_testmultiplegenomes (TheMEMOLab/SalmonMicrobialGenomeAtlas_SMGA), a genome-scale metabolic model of Parageobacillus toebii. It holds 263 reactions and 178 genes.

reaction | equation | compartment | EC | gene rule | PMID
R_rxn08843: Lysophospholipase L2 2 acylglycerophosphoethanolamine n C18 0 | H2O + 2-Acyl-sn-glycero-3-phosphoethanolamine (n-C18:0) <-> H+ + Sn-Glycero-3-phosphoethanolamine + Octadecanoate (n-C18:0) | cytosol | 3.1.1.5 | Parageobacillus_toebii_MAG_01__testmultiplegenomes.RAST.CDS.1885 | -
R_rxn09450: fatty acid CoA ligase hexadecenoate peroxisomal | ATP + CoA + Hexadecenoate (n-C16:1) -> Diphosphate + AMP + Hexadecenoyl-CoA (n-C16:1CoA) | cytosol | - | Parageobacillus_toebii_MAG_01__testmultiplegenomes.RAST.CDS.532 or Parageobacillus_toebii_MAG_01__testmultiplegenomes.RAST.CDS.186 or Parageobacillus_toebii_MAG_01__testmultiplegenomes.RAST.CDS.939 or Parageobacillus_toebii_MAG_01__testmultiplegenomes.RAST.CDS.301 or Parageobacillus_toebii_MAG_01__testmultiplegenomes.RAST.CDS.2041 | -
R_rxn09448: fatty acid CoA ligase octadecenoate | ATP + CoA + Octadecenoate (n-C18:1) -> Diphosphate + AMP + Octadecenoyl-CoA (n-C18:1CoA) | cytosol | - | Parageobacillus_toebii_MAG_01__testmultiplegenomes.RAST.CDS.939 or Parageobacillus_toebii_MAG_01__testmultiplegenomes.RAST.CDS.186 or Parageobacillus_toebii_MAG_01__testmultiplegenomes.RAST.CDS.532 or Parageobacillus_toebii_MAG_01__testmultiplegenomes.RAST.CDS.2041 or Parageobacillus_toebii_MAG_01__testmultiplegenomes.RAST.CDS.301 | -
R_rxn00953: L Serine hydro lyase adding homocysteine | L-Serine + L-Homocysteine <-> H2O + L-Cystathionine | cytosol | 4.2.1.22 | Parageobacillus_toebii_MAG_01__testmultiplegenomes.RAST.CDS.1679 | -
R_rxn00950: Cystathionine L homocysteine lyase deaminating | H2O + L-Cystathionine -> Pyruvate + Ammonium + L-Homocysteine | cytosol | 4.4.1.8 | Parageobacillus_toebii_MAG_01__testmultiplegenomes.RAST.CDS.1598 | -
R_rxn01151: 3 deoxy D manno octulosonate D arabinose lyase pyruvate forming | Pyruvate + D Arabinose -> 3-Deoxy-D-manno-2-octulosonate | cytosol | 4.1.2.23 | unknown gene | -
R_rxn08708: LPS heptose kinase I LPS core synthesis | ATP + Heptosyl-heptosyl-kdo2-lipidA -> 4 H+ + ADP + Phospho-heptosyl-heptosyl-kdo2-lipidA | cytosol | - | unknown gene | -
R_rxn08712: heptosyltransferase III LPS core synthesis | ADP-L-glycero-D-manno-heptose + Phospho-heptosyl-heptosyl-kdo2-lipidA -> ADP + Heptosyl-phospho-heptosyl-heptosyl-kdo2-lipidA | cytosol | - | unknown gene | -
R_rxn08709: LPS heptose kinase II LPS core synthesis | ATP + Heptosyl-phospho-heptosyl-heptosyl-kdo2-lipidA -> H+ + ADP + Phospho-heptosyl-phospho-heptosyl-heptosyl-kdo2-lipidA | cytosol | - | unknown gene | -
R_rxn08954: 3 deoxy D manno octulosonic acid transferase III LPS core biosynthesis | CMP-3-deoxy-D-manno-octulosonate + Phospho-heptosyl-phospho-heptosyl-heptosyl-kdo2-lipidA -> H+ + CMP + Kdo-phospho-heptosyl-phospho-heptosyl-heptosyl-kdo2-lipidA | cytosol | - | unknown gene | -
R_rxn09225: rhamnosyltransferase I LPS core biosynthesis | 4 H+ + DTDP-L-rhamnose + Kdo-phospho-heptosyl-phospho-heptosyl-heptosyl-kdo2-lipidA -> DTDP + Inner core oligosaccharide lipid A (E coli) | cytosol | - | unknown gene | -
R_rxn08618: glucosyltransferase I LPS core synthesis | UDPglucose + Inner core oligosaccharide lipid A (E coli) -> 4 H+ + UDP + Glucosyl-inner core oligosaccharide lipid A | cytosol | - | unknown gene | -
R_rxn08583: galactosyltransferase I LPS core synthesis | UDPglucose + Glucosyl-inner core oligosaccharide lipid A -> UDP + Galactosyl-glucosyl-inner core oligosaccharide lipid A | cytosol | - | unknown gene | -
R_rxn08619: glucosyltransferase II LPS core synthesis | UDPglucose + Galactosyl-glucosyl-inner core oligosaccharide lipid A -> UDP + Glucosyl-galactosyl-glucosyl-inner core oligosaccharide lipid A | cytosol | - | unknown gene | -
R_rxn08620: glucosyltransferase III LPS core synthesis | UDPglucose + Glucosyl-galactosyl-glucosyl-inner core oligosaccharide lipid A -> UDP + Glucosyl-glucosyl-galactosyl-glucosyl-inner core oligosaccharide lipid A | cytosol | - | unknown gene | -
R_rxn08713: heptosyltransferase IV LPS core synthesis | ADP-L-glycero-D-manno-heptose + Glucosyl-glucosyl-galactosyl-glucosyl-inner core oligosaccharide lipid A -> ADP + Core oligosaccharide lipid A | cytosol | - | unknown gene | -
R_rxn08798: Lysophospholipase L1 2 acylglycerophosphotidate n C14 1 periplasm | H2O + 1-tetradec-7-enoyl-sn-glycerol 3-phosphate -> 2 H+ + Glycerol 3-phosphate + Tetradecenoate (n-C14:1) | cytosol | 3.1.1.5 | Parageobacillus_toebii_MAG_01__testmultiplegenomes.RAST.CDS.1885 | -
R_rxn08819: Lysophospholipase L2 2 acylglycerophosphotidate n C14 1 | H2O + 2-tetradec-7-enoyl-sn-glycerol 3-phosphate -> 2 H+ + Glycerol 3-phosphate + Tetradecenoate (n-C14:1) | cytosol | 3.1.1.5 | Parageobacillus_toebii_MAG_01__testmultiplegenomes.RAST.CDS.1885 | -
R_rxn08840: Lysophospholipase L2 2 acylglycerophosphoethanolamine n C14 1 | H2O + 2-Acyl-sn-glycero-3-phosphoethanolamine (n-C14:1) -> H+ + Sn-Glycero-3-phosphoethanolamine + Tetradecenoate (n-C14:1) | cytosol | 3.1.1.5 | Parageobacillus_toebii_MAG_01__testmultiplegenomes.RAST.CDS.1885 | -
R_rxn08847: Lysophospholipase L2 2 acylglycerophosphoglycerol n C14 1 | H2O + 2-Acyl-sn-glycero-3-phosphoglycerol (n-C14:1) -> H+ + Glycerophosphoglycerol + Tetradecenoate (n-C14:1) | cytosol | 3.1.1.5 | Parageobacillus_toebii_MAG_01__testmultiplegenomes.RAST.CDS.1885 | -
R_rxn08890: murein D D carboxypeptidase murein5px4p periplasm | H2O + Two disacharide linked murein units, pentapeptide crosslinked tetrapeptide (A2pm->D-ala) (middle of chain) <-> D-Alanine + Two disacharide linked murein units, tetrapeptide corsslinked tetrapeptide (A2pm->D-ala) (middle of chain) | cytosol | 3.4.16.4 | Parageobacillus_toebii_MAG_01__testmultiplegenomes.RAST.CDS.1813 or Parageobacillus_toebii_MAG_01__testmultiplegenomes.RAST.CDS.502 or Parageobacillus_toebii_MAG_01__testmultiplegenomes.RAST.CDS.994 or Parageobacillus_toebii_MAG_01__testmultiplegenomes.RAST.CDS.2031 or Parageobacillus_toebii_MAG_01__testmultiplegenomes.RAST.CDS.1717 | -
R_rxn08893: murein D D carboxypeptidase murein5p4p periplasm | H2O + Two linked disacharide pentapeptide and tetrapeptide murein units (uncrosslinked, middle of chain) <-> D-Alanine + Two linked disacharide tetrapeptide murein units (uncrosslinked, middle of chain) | cytosol | 3.4.16.4 | Parageobacillus_toebii_MAG_01__testmultiplegenomes.RAST.CDS.502 or Parageobacillus_toebii_MAG_01__testmultiplegenomes.RAST.CDS.1813 or Parageobacillus_toebii_MAG_01__testmultiplegenomes.RAST.CDS.994 or Parageobacillus_toebii_MAG_01__testmultiplegenomes.RAST.CDS.2031 or Parageobacillus_toebii_MAG_01__testmultiplegenomes.RAST.CDS.1717 | -
R_rxn08898: murein D D endopeptidase murein4px4px4p periplasm | H2O + Three disacharide linked murein units (tetrapeptide crosslinked tetrapeptide (A2pm->D-ala) & tetrapeptide corsslinked tetrapeptide (A2pm->D-ala)) (middle of chain) <-> Three disacharide linked murein units (tetrapeptide crosslinked tetrapeptide (A2pm->D-ala), one uncrosslinked tetrapaptide) (middle of chain) | cytosol | - | Parageobacillus_toebii_MAG_01__testmultiplegenomes.RAST.CDS.502 or Parageobacillus_toebii_MAG_01__testmultiplegenomes.RAST.CDS.1813 or Parageobacillus_toebii_MAG_01__testmultiplegenomes.RAST.CDS.994 or Parageobacillus_toebii_MAG_01__testmultiplegenomes.RAST.CDS.2031 or Parageobacillus_toebii_MAG_01__testmultiplegenomes.RAST.CDS.1717 | -
R_rxn08943: Maltodextrin phosphorylase maltoheptaose | Phosphate + Maltoheptaose -> D-Glucose 1-phosphate + Maltohexaose | cytosol | - | unknown gene | -
R_rxn09014: RXN0 5107c | H2O + DTTP -> 2 H+ + Diphosphate + DTMP | cytosol | 3.6.1.- | Parageobacillus_toebii_MAG_01__testmultiplegenomes.RAST.CDS.1643 | -
R_rxn09197: Phosphatidylserine decarboxylase n C12 0 | 2 H+ + Phosphatidylserine (didodecanoyl, n-C12:0) -> CO2 + Phosphatidylethanolamine (didodecanoyl, n-C12:0) | cytosol | 4.1.1.65 | Parageobacillus_toebii_MAG_01__testmultiplegenomes.RAST.CDS.1450 | -
R_rxn09198: Phosphatidylserine decarboxylase n C14 0 | 2 H+ + Phosphatidylserine (ditetradecanoyl, n-C14:0) -> CO2 + Phosphatidylethanolamine (ditetradecanoyl, n-C14:0) | cytosol | 4.1.1.65 | Parageobacillus_toebii_MAG_01__testmultiplegenomes.RAST.CDS.1450 | -
R_rxn09199: Phosphatidylserine decarboxylase n C14 1 | 2 H+ + Phosphatidylserine (ditetradec-7-enoyl, n-C14:1) -> CO2 + Phosphatidylethanolamine (ditetradec-7-enoyl, n-C14:1) | cytosol | 4.1.1.65 | Parageobacillus_toebii_MAG_01__testmultiplegenomes.RAST.CDS.1450 | -
R_rxn09200: Phosphatidylserine decarboxylase n C16 0 | 2 H+ + Phosphatidylserine (dihexadecanoyl, n-C16:0) -> CO2 + Phosphatidylethanolamine (dihexadecanoyl, n-C16:0) | cytosol | 4.1.1.65 | Parageobacillus_toebii_MAG_01__testmultiplegenomes.RAST.CDS.1450 | -
R_rxn09201: Phosphatidylserine decarboxylase n C16 1 | 2 H+ + Phosphatidylserine (dihexadec-9-enoyl, n-C16:1) -> CO2 + Phosphatidylethanolamine (dihexadec-9enoyl, n-C16:1) | cytosol | 4.1.1.65 | Parageobacillus_toebii_MAG_01__testmultiplegenomes.RAST.CDS.1450 | -
R_rxn09203: Phosphatidylserine decarboxylase n C18 1 | 2 H+ + Phosphatidylserine (dioctadec-11-enoyl, n-C18:1) -> CO2 + Phosphatidylethanolamine (dioctadec-11-enoyl, n-C18:1) | cytosol | 4.1.1.65 | Parageobacillus_toebii_MAG_01__testmultiplegenomes.RAST.CDS.1450 | -
R_rxn09562: Guanylate kinase | H+ + GMP + DATP <-> GDP + DADP | cytosol | - | Parageobacillus_toebii_MAG_01__testmultiplegenomes.RAST.CDS.2139 | -
R_rxn10052: adenylate kinase Inorganic triphosphate | AMP + Inorganic triphosphate <-> ADP + Diphosphate | cytosol | - | Parageobacillus_toebii_MAG_01__testmultiplegenomes.RAST.CDS.16 | -
R_rxn10126: succinate dehyrdogenase | FADH2 + Ubiquinone-8 -> H+ + FAD + Ubiquinol-8 | cytosol | - | Parageobacillus_toebii_MAG_01__testmultiplegenomes.RAST.CDS.1258 | -
R_rxn10211: palmitoyl 1 acylglycerol 3 phosphate O acyltransferase | Palmitoyl-CoA (n-C16:0CoA) + 1-hexadecanoyl-sn-glycerol 3-phosphate -> CoA + 1,2-dihexadecanoyl-sn-glycerol 3-phosphate | cytosol | 2.3.1.51 | Parageobacillus_toebii_MAG_01__testmultiplegenomes.RAST.CDS.736 | -
R_rxn10212: myristoyl 1 acylglycerol 3 phosphate O acyltransferase | H+ + Tetradecanoyl-CoA (n-C14:0CoA) + 1-tetradecanoyl-sn-glycerol 3-phosphate -> CoA + 1,2-ditetradecanoyl-sn-glycerol 3-phosphate | cytosol | 2.3.1.51 | Parageobacillus_toebii_MAG_01__testmultiplegenomes.RAST.CDS.736 | -
R_rxn10213: stearoyl 1 acylglycerol 3 phosphate O acyltransferase | H+ + 1-octadecanoyl-sn-glycerol 3-phosphate + Stearoyl-CoA (n-C18:0CoA) -> CoA + 1,2-dioctadecanoyl-sn-glycerol 3-phosphate | cytosol | 2.3.1.51 | Parageobacillus_toebii_MAG_01__testmultiplegenomes.RAST.CDS.736 | -
R_rxn10232: isoheptadecanoyl phosphatidylserine decarboxylase | 2 H+ + psi17 -> CO2 + pei17 | cytosol | 4.1.1.65 | Parageobacillus_toebii_MAG_01__testmultiplegenomes.RAST.CDS.1450 | -
R_rxn10233: anteisoheptadecanoyl phosphatidylserine decarboxylase | 2 H+ + psai17 -> CO2 + peai17 | cytosol | 4.1.1.65 | Parageobacillus_toebii_MAG_01__testmultiplegenomes.RAST.CDS.1450 | -
R_rxn10234: isotetradecanoyl phosphatidylserine decarboxylase | 2 H+ + psi14 -> CO2 + pei14 | cytosol | 4.1.1.65 | Parageobacillus_toebii_MAG_01__testmultiplegenomes.RAST.CDS.1450 | -
R_rxn10235: isopentadecanoyl phosphatidylserine decarboxylase | 2 H+ + psi15 -> CO2 + pei15 | cytosol | 4.1.1.65 | Parageobacillus_toebii_MAG_01__testmultiplegenomes.RAST.CDS.1450 | -
R_rxn10236: anteisopentadecanoyl phosphatidylserine decarboxylase | 2 H+ + psai15 -> CO2 + peai15 | cytosol | 4.1.1.65 | Parageobacillus_toebii_MAG_01__testmultiplegenomes.RAST.CDS.1450 | -
R_rxn10237: isohexadecanoyl phosphatidylserine decarboxylase | 2 H+ + psi16 -> CO2 + pei16 | cytosol | 4.1.1.65 | Parageobacillus_toebii_MAG_01__testmultiplegenomes.RAST.CDS.1450 | -
R_rxn10258: isohexadecanoyl Diacylglycerol kinase | ATP + 12dixdglyc -> ADP + pai16 | cytosol | 2.7.1.107 | Parageobacillus_toebii_MAG_01__testmultiplegenomes.RAST.CDS.2204 | -
R_rxn10280: palmitoyl UDP glucosyltransferase monoglucosyl | UDPglucose + 1,2-Diacyl-sn-glycerol (dihexadecanoyl, n-C16:0) <-> UDP + m12dpglyc | cytosol | - | Parageobacillus_toebii_MAG_01__testmultiplegenomes.RAST.CDS.10 | -
R_rxn10271: palmitoyl UDP glucosyltransferase diglucosyl | UDPglucose + m12dpglyc <-> UDP + diglcpg160 | cytosol | - | Parageobacillus_toebii_MAG_01__testmultiplegenomes.RAST.CDS.10 | -
R_rxn10281: myristoyl UDP glucosyltransferase monoglucosyl | UDPglucose + 1,2-Diacyl-sn-glycerol (ditetradecanoyl, n-C14:0) <-> UDP + m12dmglyc | cytosol | - | Parageobacillus_toebii_MAG_01__testmultiplegenomes.RAST.CDS.10 | -
R_rxn10272: myristoyl UDP glucosyltransferase diglucosyl | UDPglucose + m12dmglyc <-> UDP + diglcpg140 | cytosol | - | Parageobacillus_toebii_MAG_01__testmultiplegenomes.RAST.CDS.10 | -
R_rxn10282: stearoyl UDP glucosyltransferase monoglucosyl | UDPglucose + 1,2-Diacyl-sn-glycerol (dioctadecanoyl, n-C18:0) <-> UDP + m12dsglyc | cytosol | - | Parageobacillus_toebii_MAG_01__testmultiplegenomes.RAST.CDS.10 | -
R_rxn10273: stearoyl UDP glucosyltransferase diglucosyl | UDPglucose + m12dsglyc <-> UDP + diglcpg180 | cytosol | - | Parageobacillus_toebii_MAG_01__testmultiplegenomes.RAST.CDS.10 | -
R_rxn10283: isoheptadecanoyl UDP glucosyltransferase monoglucosyl | UDPglucose + 12dihdglyc <-> UDP + m12dihglyc | cytosol | - | Parageobacillus_toebii_MAG_01__testmultiplegenomes.RAST.CDS.10 | -
R_rxn10274: isoheptadecanoyl UDP glucosyltransferase diglucosyl | UDPglucose + m12dihglyc <-> UDP + diglcpgi17 | cytosol | - | Parageobacillus_toebii_MAG_01__testmultiplegenomes.RAST.CDS.10 | -
R_rxn10284: anteisoheptadecanoyl UDP glucosyltransferase monoglucosyl | UDPglucose + 12daihdglyc <-> UDP + m12dahglyc | cytosol | - | Parageobacillus_toebii_MAG_01__testmultiplegenomes.RAST.CDS.10 | -
R_rxn10275: anteisoheptadecanoyl UDP glucosyltransferase diglucosyl | UDPglucose + m12dahglyc <-> UDP + diglcpgai17 | cytosol | - | Parageobacillus_toebii_MAG_01__testmultiplegenomes.RAST.CDS.10 | -
R_rxn10285: isotetradecanoyl UDP glucosyltransferase monoglucosyl | UDPglucose + 12ditdglyc <-> UDP + m12ditglyc | cytosol | - | Parageobacillus_toebii_MAG_01__testmultiplegenomes.RAST.CDS.10 | -
R_rxn10276: isotetradecanoyl UDP glucosyltransferase diglucosyl | UDPglucose + m12ditglyc <-> UDP + diglcpgi14 | cytosol | - | Parageobacillus_toebii_MAG_01__testmultiplegenomes.RAST.CDS.10 | -
R_rxn10286: isopentadecanoyl UDP glucosyltransferase monoglucosyl | UDPglucose + 12dipdglyc <-> UDP + m12dipglyc | cytosol | - | Parageobacillus_toebii_MAG_01__testmultiplegenomes.RAST.CDS.10 | -
R_rxn10277: isopentadecanoyl UDP glucosyltransferase diglucosyl | UDPglucose + m12dipglyc <-> UDP + diglcpgi15 | cytosol | - | Parageobacillus_toebii_MAG_01__testmultiplegenomes.RAST.CDS.10 | -
R_rxn10287: anteisopentadecanoyl UDP glucosyltransferase monoglucosyl | UDPglucose + 12daipdglyc <-> UDP + m12dapglyc | cytosol | - | Parageobacillus_toebii_MAG_01__testmultiplegenomes.RAST.CDS.10 | -
R_rxn10278: anteisopentadecanoyl UDP glucosyltransferase diglucosyl | UDPglucose + m12dapglyc <-> UDP + diglcpgai15 | cytosol | - | Parageobacillus_toebii_MAG_01__testmultiplegenomes.RAST.CDS.10 | -
R_rxn10288: isohexadecanoyl UDP glucosyltransferase monoglucosyl | UDPglucose + 12dixdglyc <-> UDP + m12dixglyc | cytosol | - | Parageobacillus_toebii_MAG_01__testmultiplegenomes.RAST.CDS.10 | -
R_rxn10279: isohexadecanoyl UDP glucosyltransferase diglucosyl | UDPglucose + m12dixglyc <-> UDP + diglcpgi16 | cytosol | - | Parageobacillus_toebii_MAG_01__testmultiplegenomes.RAST.CDS.10 | -
R_rxn11932: Nitrous oxide acceptor oxidoreductase NO forming | Hydroquinone + 2 Nitric oxide <-> H2O + qn + Nitrous oxide | cytosol | 1.7.99.7 | Parageobacillus_toebii_MAG_01__testmultiplegenomes.RAST.CDS.1191 or Parageobacillus_toebii_MAG_01__testmultiplegenomes.RAST.CDS.1193 | -
R_rxn11944: Methyltransferase | S-Adenosyl-L-methionine + thglu -> H+ + S-Adenosyl-L-homocysteine + 5mthglu | cytosol | 2.1.1.- | Parageobacillus_toebii_MAG_01__testmultiplegenomes.RAST.CDS.794 or Parageobacillus_toebii_MAG_01__testmultiplegenomes.RAST.CDS.1221 | -
R_rxn12225: 2 octaprenylphenol hydroxylase | O2 + 2 2-Octaprenylphenol -> 2 2-Octaprenyl-6-hydroxyphenol | cytosol | - | unknown gene | -
R_rxn12638: methionyl aminopeptidase | H2O + Glycylproline -> Glycine + L-Proline | cytosol | - | Parageobacillus_toebii_MAG_01__testmultiplegenomes.RAST.CDS.1635 or (Parageobacillus_toebii_MAG_01__testmultiplegenomes.RAST.CDS.599 or Parageobacillus_toebii_MAG_01__testmultiplegenomes.RAST.CDS.2248) | -
R_rxn13741: proline oxidase | L-Proline + Ubiquinone-8 -> H+ + 1-Pyrroline-5-carboxylate + Ubiquinol-8 | cytosol | 1.5.1.2 | Parageobacillus_toebii_MAG_01__testmultiplegenomes.RAST.CDS.2313 | -
R_rxn12643: RXN0 6979c | H2O + L alaninylleucine -> L-Alanine + L-Leucine | cytosol | 3.4.13.18 | Parageobacillus_toebii_MAG_01__testmultiplegenomes.RAST.CDS.1635 or (Parageobacillus_toebii_MAG_01__testmultiplegenomes.RAST.CDS.599 or Parageobacillus_toebii_MAG_01__testmultiplegenomes.RAST.CDS.2248) | -
R_rxn13782: Protein biosynthesis | -> proteinsynth | cytosol | - | (Parageobacillus_toebii_MAG_01__testmultiplegenomes.RAST.CDS.400 and Parageobacillus_toebii_MAG_01__testmultiplegenomes.RAST.CDS.1291 and Parageobacillus_toebii_MAG_01__testmultiplegenomes.RAST.CDS.983 and Parageobacillus_toebii_MAG_01__testmultiplegenomes.RAST.CDS.2122 and Parageobacillus_toebii_MAG_01__testmultiplegenomes.RAST.CDS.986 and Parageobacillus_toebii_MAG_01__testmultiplegenomes.RAST.CDS.826 and Parageobacillus_toebii_MAG_01__testmultiplegenomes.RAST.CDS.1236 and Parageobacillus_toebii_MAG_01__testmultiplegenomes.RAST.CDS.925 and Parageobacillus_toebii_MAG_01__testmultiplegenomes.RAST.CDS.1922 and Parageobacillus_toebii_MAG_01__testmultiplegenomes.RAST.CDS.2121 and Parageobacillus_toebii_MAG_01__testmultiplegenomes.RAST.CDS.573 and Parageobacillus_toebii_MAG_01__testmultiplegenomes.RAST.CDS.985 and Parageobacillus_toebii_MAG_01__testmultiplegenomes.RAST.CDS.756 and Parageobacillus_toebii_MAG_01__testmultiplegenomes.RAST.CDS.874 and (Parageobacillus_toebii_MAG_01__testmultiplegenomes.RAST.CDS.2029 or Parageobacillus_toebii_MAG_01__testmultiplegenomes.RAST.CDS.948) and Parageobacillus_toebii_MAG_01__testmultiplegenomes.RAST.CDS.873 and Parageobacillus_toebii_MAG_01__testmultiplegenomes.RAST.CDS.1430 and Parageobacillus_toebii_MAG_01__testmultiplegenomes.RAST.CDS.1503 and Parageobacillus_toebii_MAG_01__testmultiplegenomes.RAST.CDS.982 and (Parageobacillus_toebii_MAG_01__testmultiplegenomes.RAST.CDS.2292 or Parageobacillus_toebii_MAG_01__testmultiplegenomes.RAST.CDS.744 or Parageobacillus_toebii_MAG_01__testmultiplegenomes.RAST.CDS.34) and (Parageobacillus_toebii_MAG_01__testmultiplegenomes.RAST.CDS.319 or Parageobacillus_toebii_MAG_01__testmultiplegenomes.RAST.CDS.1073) and Parageobacillus_toebii_MAG_01__testmultiplegenomes.RAST.CDS.1923 and Parageobacillus_toebii_MAG_01__testmultiplegenomes.RAST.CDS.922 and (Parageobacillus_toebii_MAG_01__testmultiplegenomes.RAST.CDS.1782 or Parageobacillus_toebii_MAG_01__testmultiplegenomes.RAST.CDS.456) and Parageobacillus_toebii_MAG_01__testmultiplegenomes.RAST.CDS.1720 and Parageobacillus_toebii_MAG_01__testmultiplegenomes.RAST.CDS.923 and Parageobacillus_toebii_MAG_01__testmultiplegenomes.RAST.CDS.1501 and Parageobacillus_toebii_MAG_01__testmultiplegenomes.RAST.CDS.2155 and Parageobacillus_toebii_MAG_01__testmultiplegenomes.RAST.CDS.120 and (Parageobacillus_toebii_MAG_01__testmultiplegenomes.RAST.CDS.657 or Parageobacillus_toebii_MAG_01__testmultiplegenomes.RAST.CDS.121) and Parageobacillus_toebii_MAG_01__testmultiplegenomes.RAST.CDS.2040 and Parageobacillus_toebii_MAG_01__testmultiplegenomes.RAST.CDS.650 and Parageobacillus_toebii_MAG_01__testmultiplegenomes.RAST.CDS.1428 and Parageobacillus_toebii_MAG_01__testmultiplegenomes.RAST.CDS.469 and Parageobacillus_toebii_MAG_01__testmultiplegenomes.RAST.CDS.1292 and Parageobacillus_toebii_MAG_01__testmultiplegenomes.RAST.CDS.2212 and Parageobacillus_toebii_MAG_01__testmultiplegenomes.RAST.CDS.984 and Parageobacillus_toebii_MAG_01__testmultiplegenomes.RAST.CDS.924 and Parageobacillus_toebii_MAG_01__testmultiplegenomes.RAST.CDS.418 and (Parageobacillus_toebii_MAG_01__testmultiplegenomes.RAST.CDS.386 or Parageobacillus_toebii_MAG_01__testmultiplegenomes.RAST.CDS.33 or Parageobacillus_toebii_MAG_01__testmultiplegenomes.RAST.CDS.745) and Parageobacillus_toebii_MAG_01__testmultiplegenomes.RAST.CDS.987 and Parageobacillus_toebii_MAG_01__testmultiplegenomes.RAST.CDS.156 and Parageobacillus_toebii_MAG_01__testmultiplegenomes.RAST.CDS.1293 and Parageobacillus_toebii_MAG_01__testmultiplegenomes.RAST.CDS.571 and Parageobacillus_toebii_MAG_01__testmultiplegenomes.RAST.CDS.2030 and Parageobacillus_toebii_MAG_01__testmultiplegenomes.RAST.CDS.2269 and Parageobacillus_toebii_MAG_01__testmultiplegenomes.RAST.CDS.1228 and Parageobacillus_toebii_MAG_01__testmultiplegenomes.RAST.CDS.1695 and Parageobacillus_toebii_MAG_01__testmultiplegenomes.RAST.CDS.921 and (Parageobacillus_toebii_MAG_01__testmultiplegenomes.RAST.CDS.937 or Parageobacillus_toebii_MAG_01__testmultiplegenomes.RAST.CDS.1301) and Parageobacillus_toebii_MAG_01__testmultiplegenomes.RAST.CDS.157) or (Parageobacillus_toebii_MAG_01__testmultiplegenomes.RAST.CDS.1788 or Parageobacillus_toebii_MAG_01__testmultiplegenomes.RAST.CDS.2037) or Parageobacillus_toebii_MAG_01__testmultiplegenomes.RAST.CDS.1921 or Parageobacillus_toebii_MAG_01__testmultiplegenomes.RAST.CDS.656 or Parageobacillus_toebii_MAG_01__testmultiplegenomes.RAST.CDS.1924 | -
R_rxn13783: DNA replication | -> dnarep | cytosol | - | Parageobacillus_toebii_MAG_01__testmultiplegenomes.RAST.CDS.1290 or ((Parageobacillus_toebii_MAG_01__testmultiplegenomes.RAST.CDS.1357 or Parageobacillus_toebii_MAG_01__testmultiplegenomes.RAST.CDS.859 or Parageobacillus_toebii_MAG_01__testmultiplegenomes.RAST.CDS.2245) and Parageobacillus_toebii_MAG_01__testmultiplegenomes.RAST.CDS.975 and Parageobacillus_toebii_MAG_01__testmultiplegenomes.RAST.CDS.974 and (Parageobacillus_toebii_MAG_01__testmultiplegenomes.RAST.CDS.2084 or Parageobacillus_toebii_MAG_01__testmultiplegenomes.RAST.CDS.345) and Parageobacillus_toebii_MAG_01__testmultiplegenomes.RAST.CDS.1722 and Parageobacillus_toebii_MAG_01__testmultiplegenomes.RAST.CDS.1820 and (Parageobacillus_toebii_MAG_01__testmultiplegenomes.RAST.CDS.527 or Parageobacillus_toebii_MAG_01__testmultiplegenomes.RAST.CDS.572) and Parageobacillus_toebii_MAG_01__testmultiplegenomes.RAST.CDS.1256 and Parageobacillus_toebii_MAG_01__testmultiplegenomes.RAST.CDS.406 and Parageobacillus_toebii_MAG_01__testmultiplegenomes.RAST.CDS.1708 and Parageobacillus_toebii_MAG_01__testmultiplegenomes.RAST.CDS.2142 and Parageobacillus_toebii_MAG_01__testmultiplegenomes.RAST.CDS.207 and Parageobacillus_toebii_MAG_01__testmultiplegenomes.RAST.CDS.1327) or Parageobacillus_toebii_MAG_01__testmultiplegenomes.RAST.CDS.1271 | -
R_rxn13784: RNA transcription | -> rnatrans | cytosol | - | (Parageobacillus_toebii_MAG_01__testmultiplegenomes.RAST.CDS.1288 or Parageobacillus_toebii_MAG_01__testmultiplegenomes.RAST.CDS.898) and Parageobacillus_toebii_MAG_01__testmultiplegenomes.RAST.CDS.2112 and (Parageobacillus_toebii_MAG_01__testmultiplegenomes.RAST.CDS.1342 or Parageobacillus_toebii_MAG_01__testmultiplegenomes.RAST.CDS.655) and Parageobacillus_toebii_MAG_01__testmultiplegenomes.RAST.CDS.2113 and (Parageobacillus_toebii_MAG_01__testmultiplegenomes.RAST.CDS.1272 or Parageobacillus_toebii_MAG_01__testmultiplegenomes.RAST.CDS.396) and Parageobacillus_toebii_MAG_01__testmultiplegenomes.RAST.CDS.652 and Parageobacillus_toebii_MAG_01__testmultiplegenomes.RAST.CDS.2083 and (Parageobacillus_toebii_MAG_01__testmultiplegenomes.RAST.CDS.1237 or Parageobacillus_toebii_MAG_01__testmultiplegenomes.RAST.CDS.158) and (Parageobacillus_toebii_MAG_01__testmultiplegenomes.RAST.CDS.655 or Parageobacillus_toebii_MAG_01__testmultiplegenomes.RAST.CDS.1342) | -
R_rxn14023: N N dimethyl 1 4 phenylenediamine aniline NADP plus oxidoreductase | 2 NADP+ + M01341 + p-Amino-N,N-dimethylaniline <-> 2 H+ + 2 NADPH + Methyl yellow | cytosol | 1.7.1.6 | Parageobacillus_toebii_MAG_01__testmultiplegenomes.RAST.CDS.1863 | -
R_rxn23589: RXN 13329c | Ammonium + Glyoxylate -> H2O + imogly | cytosol | - | unknown gene | -
R_rxn06672: biotin carboxyl carrier protein carbon dioxide ligase ADP forming | ATP + Bicarbonate + Holocarboxylase (biotin covalent bound to Lys residue of apoC) -> H+ + ADP + Phosphate + Apocarboxylase (Lys residue) | cytosol | 6.3.4.14 | Parageobacillus_toebii_MAG_01__testmultiplegenomes.RAST.CDS.928 and Parageobacillus_toebii_MAG_01__testmultiplegenomes.RAST.CDS.928 | -
R_rxn06673: Acetyl CoA carbon dioxide ligase ADP forming | Acetyl-CoA + Apocarboxylase (Lys residue) -> Malonyl CoA + Holocarboxylase (biotin covalent bound to Lys residue of apoC) | cytosol | 6.4.1.2 | (Parageobacillus_toebii_MAG_01__testmultiplegenomes.RAST.CDS.928 or Parageobacillus_toebii_MAG_01__testmultiplegenomes.RAST.CDS.150 or Parageobacillus_toebii_MAG_01__testmultiplegenomes.RAST.CDS.2243) and (Parageobacillus_toebii_MAG_01__testmultiplegenomes.RAST.CDS.2242 or Parageobacillus_toebii_MAG_01__testmultiplegenomes.RAST.CDS.150 or Parageobacillus_toebii_MAG_01__testmultiplegenomes.RAST.CDS.928) | -